Cyanoamino acid metabolism in Taylorella equigenitalis (strain MCE9)
Subsystem of Path2Models BMID000000142020, a genome-scale metabolic model of Taylorella equigenitalis (strain MCE9). It holds 5 reactions and 8 genes.
The model assigns no subsystems; reactions are grouped by the KEGG pathway of their KEGG reaction, so a group may be only a fragment of its pathway. Arrows are two-way because the pipeline did not curate directions.

- (6R)-5,10-methylenetetrahydrofolate + H2O + glycine <=> L-serine + (6S)-5,6,7,8-tetrahydrofolate in the intracellular. 5,10-Methylenetetrahydrofolate:glycine hydroxymethyltransferase (EC 2.1.2.1), encoded by TEQUI_0391 or TEQUI_0937 or MetaCyc_GHXS_391_MONOMER. KEGG R00945.
- H2O + gamma-Glutamyl-beta-cyanoalanine <=> H(+) + 3-cyano-L-alaninate + L-glutamate in the intracellular. (5-Glutamyl)-peptide:amino-acid 5-glutamyltransferase (EC 2.3.2.2), encoded by TEQUI_1548. KEGG R03970.
- H2O + gamma-glutamyl-beta-aminopropiononitrile <=> β-aminopropionitrile + L-glutamate in the intracellular. gamma-Glutamyl-beta-aminopropiononitrile amidohydrolase (EC 2.3.2.2), encoded by TEQUI_1548. KEGG R03971.
- NH4(+) + L-aspartate(1-) <=> L-asparagine zwitterion + H2O in the intracellular. L-Asparagine amidohydrolase (EC 3.5.1.1, 3.5.1.38, 3.5.5.4), encoded by TEQUI_0869 or TEQUI_1015 or MetaCyc_GHXS_869_MONOMER. KEGG R00485.
- H(+) + diphosphate(3-) + AMP + L-asparagine zwitterion <=> NH4(+) + ATP + L-aspartate(1-) in the intracellular. L-aspartate:ammonia ligase (AMP-forming) (EC 6.3.1.1, 6.3.5.4), encoded by TEQUI_0869 or TEQUI_1015 or MetaCyc_GHXS_1015_MONOMER. KEGG R00483.